Purine and Pyrimidine Biosynthesis in an organism or community that the file does not name
Subsystem of ModelinRefCondition_acmana (SystemsBioinformatics/cbmpy), a genome-scale metabolic model of an organism or community that the file does not name. It holds 17 reactions.
The model file names no subsystems; reactions are grouped by the subsystem or pathway that their identifiers have in BiGG, VMH, KEGG or MetaCyc, so a group may be only a fragment of its pathway.

1. CTP synthase (glutamine) (CTPS2), EC 6.3.4.2
   ATP + H2O + L-Glutamine + UTP → ADP + 2 H+ + Phosphate + L-Glutamate + CTP  (cytosol)

2. aspartate carbamoyltransferase (ASPCT), EC 2.1.3.2
   L-Aspartate + Carbamoyl phosphate → H+ + Phosphate + N-Carbamoyl-L-aspartate  (cytosol)

3. dihydroorotase (DHORTS), EC 3.5.2.3
   H2O + (S)-Dihydroorotate ⇌ H+ + N-Carbamoyl-L-aspartate  (cytosol)

4. adenylosuccinate lyase (ADSL2r), EC 4.3.2.2
   (S)-2-[5-Amino-1-(5-phospho-D-ribosyl)imidazole-4-carboxamido]succinate ⇌ 5-Amino-1-(5-Phospho-D-ribosyl)imidazole-4-carboxamide + Fumarate  (cytosol)

5. phosphoribosylaminoimidazolecarboxamide formyltransferase (AICART), EC 2.1.2.3
   5-Amino-1-(5-Phospho-D-ribosyl)imidazole-4-carboxamide + 10-Formyltetrahydrofolate ⇌ 5-Formamido-1-(5-phospho-D-ribosyl)imidazole-4-carboxamide + 5,6,7,8-Tetrahydrofolate  (cytosol)

6. IMP cyclohydrolase (IMPC), EC 2.1.2.3, 3.5.4.10
   H2O + IMP ⇌ 5-Formamido-1-(5-phospho-D-ribosyl)imidazole-4-carboxamide  (cytosol)

7. phosphoribosylglycinamide formyltransferase (GARFT), EC 2.1.2.2
   10-Formyltetrahydrofolate + N1-(5-Phospho-D-ribosyl)glycinamide ⇌ H+ + 5,6,7,8-Tetrahydrofolate + N2-Formyl-N1-(5-phospho-D-ribosyl)glycinamide  (cytosol)

8. phosphoribosylformylglycinamidine synthase (PRFGS), EC 6.3.5.3
   ATP + H2O + L-Glutamine + N2-Formyl-N1-(5-phospho-D-ribosyl)glycinamide → ADP + H+ + Phosphate + L-Glutamate + 2-(Formamido)-N1-(5-phospho-D-ribosyl)acetamidine  (cytosol)

9. phosphoribosylaminoimidazole synthase (PRAIS), EC 6.3.3.1
   ATP + 2-(Formamido)-N1-(5-phospho-D-ribosyl)acetamidine → ADP + 2 H+ + Phosphate + 5-amino-1-(5-phospho-D-ribosyl)imidazole  (cytosol)

10. adenylsuccinate lyase (ADSL1r), EC 4.3.2.2
   N6-(1,2-Dicarboxyethyl)-AMP ⇌ AMP + Fumarate  (cytosol)

11. IMP dehydrogenase (IMPD), EC 1.1.1.205
   NAD+ + H2O + IMP → H+ + NADH + Xanthosine 5'-phosphate  (cytosol)

12. GMP synthase (GMPS), EC 6.3.5.2
   ATP + Ammonium + Xanthosine 5'-phosphate → 2 H+ + Diphosphate + AMP + GMP  (cytosol)

13. GMP synthase (GMPS2), EC 6.3.5.2
   ATP + H2O + L-Glutamine + Xanthosine 5'-phosphate → 2 H+ + Diphosphate + L-Glutamate + AMP + GMP  (cytosol)

14. adenylosuccinate synthase (ADSS), EC 6.3.4.4
   GTP + L-Aspartate + IMP → 2 H+ + Phosphate + N6-(1,2-Dicarboxyethyl)-AMP + GDP  (cytosol)

15. orotidine-5'-phosphate decarboxylase (OMPDC), EC 4.1.1.23
   H+ + Orotidine 5'-phosphate → CO2 + UMP  (cytosol)

16. orotate phosphoribosyltransferase (ORPT), EC 2.4.2.10
   Diphosphate + Orotidine 5'-phosphate ⇌ 5-Phospho-alpha-D-ribose 1-diphosphate + Orotate  (cytosol)

17. glutamine phosphoribosyldiphosphate amidotransferase (GLUPRT), EC 2.4.2.14
   H2O + L-Glutamine + 5-Phospho-alpha-D-ribose 1-diphosphate → Diphosphate + L-Glutamate + 5-Phospho-beta-D-ribosylamine  (cytosol)